Pathway: Sulfur cycle - Cupriavidus taiwanensis
KEGG pathway cti01320
Organism: Cupriavidus taiwanensis (Prokaryotes > Bacteria > Betaproteobacteria > Cupriavidus)
Derived from the reference map by orthology, which does not show that the pathway is active here.
Class: Pathway map

Assimilatory sulfate reduction, sulfate => H2S (module M00176, complete in this genome)
1) Sulfate => Adenylyl sulfate. ATP + Sulfate <=> Diphosphate + Adenylyl sulfate (R00529, EC 2.7.7.4). Catalysed by bifunctional enzyme CysN/CysC: cysN-cysC (RALTA_B0475); sulfate adenylyltransferase subunit 1: cysN (RALTA_A2469); sulfate adenylyltransferase subunit 2: cysD2 (RALTA_A2470), cysD1 (RALTA_B0476).
2) Adenylyl sulfate => 3'-Phosphoadenylyl sulfate. ATP + Adenylyl sulfate <=> ADP + 3'-Phosphoadenylyl sulfate (R00509, EC 2.7.1.25). Catalysed by adenylylsulfate kinase: pRALTA_0265, nodQ-like (pRALTA_0354); bifunctional enzyme CysN/CysC: cysN-cysC.
3) 3'-Phosphoadenylyl sulfate => Sulfite. Thioredoxin + 3'-Phosphoadenylyl sulfate <=> Thioredoxin disulfide + Sulfite + Adenosine 3',5'-bisphosphate (R02021, EC 1.8.4.8). Catalysed by phosphoadenosine phosphosulfate reductase: cysH (RALTA_A2471).
4) Sulfite => Hydrogen sulfide. Hydrogen sulfide + 3 NADP+ + 3 H2O <=> Sulfite + 3 NADPH + 3 H+ (R00858, EC 1.8.1.2). Catalysed by sulfite reductase (NADPH) flavoprotein alpha-component: RALTA_B2215; sulfite reductase (NADPH) hemoprotein beta-component: cysI (RALTA_A2473).

Further reactions
- Thiosulfate => Sulfate. Thiosulfate + 5 H2O + 8 Ferricytochrome c <=> 2 Sulfate + 8 Ferrocytochrome c + 10 H+ (R10151). Catalysed by L-cysteine S-thiosulfotransferase: RALTA_A3019; L-cysteine S-thiosulfotransferase: RALTA_A3018; S-sulfosulfanyl-L-cysteine sulfohydrolase: RALTA_A3016; sulfane dehydrogenase subunit SoxC: RALTA_A3025, RALTA_B1995; sulfur-oxidizing protein SoxY: RALTA_A3022, conserved hypothetical protein (RALTA_B0664); sulfur-oxidizing protein SoxZ: RALTA_A3021; S-disulfanyl-L-cysteine oxidoreductase SoxD: RALTA_A3024, RALTA_B1994.
- Hydrogen sulfide => Sulfur. Hydrogen sulfide + 2 Ferricytochrome c <=> Sulfur + 2 Ferrocytochrome c + 2 H+ (R09499, EC 1.8.2.3). Catalysed by sulfide dehydrogenase [flavocytochrome c] flavoprotein chain: soxF (RALTA_A3028); cytochrome subunit of sulfide dehydrogenase: RALTA_A3029.
- Hydrogen sulfide => L-Cysteine. O-Acetyl-L-serine + Hydrogen sulfide <=> L-Cysteine + Acetate (R00897, EC 2.5.1.47). Catalysed by cysteine synthase: RALTA_A1597, cysK (RALTA_B2154).

Modules complete in this genome
- Cysteine biosynthesis, serine => cysteine (M00021)
- Assimilatory sulfate reduction, sulfate => H2S (M00176)
- Sulfur oxidation, SOX system, thiosulfate => sulfate (M00595)
- Sulfide oxidation, sulfide => sulfur (M00985)
